Galactose metabolism in Lawsonia intracellularis (strain PHE/MN1-00)
Subsystem of Path2Models BMID000000141400, a genome-scale metabolic model of Lawsonia intracellularis (strain PHE/MN1-00). It holds 12 reactions and 10 genes.
The model assigns no subsystems; reactions are grouped by the KEGG pathway of their KEGG reaction, so a group may be only a fragment of its pathway. Arrows are two-way because the pipeline did not curate directions.

1. alpha-D-Glucose 1-phosphate 1,6-phosphomutase, EC 5.4.2.10, 5.4.2.2, 5.4.2.5, 5.4.2.6, 5.4.2.8
   alpha-D-glucose 6-phosphate(2-) <=> alpha-D-glucose 1-phosphate(2-)  (intracellular)
   Genes: LI0674
   KEGG R00959

2. UTP:alpha-D-glucose-1-phosphate uridylyltransferase, EC 2.7.7.9
   H(+) + diphosphate(3-) + UDP-D-glucose(2-) <=> H(+) + UTP (3-) + alpha-D-glucose 1-phosphate(2-)  (intracellular)
   Genes: LI0193 or MetaCyc_GH6E_201_MONOMER
   KEGG R00289

3. UTP:D-Tagatose 6-phosphate 1-phosphotransferase, EC 2.7.1.11
   2 H(+) + D-tagatose 1,6-bisphosphate + UDP <=> UTP (3-) + D-tagatofuranose 6-phosphate(2-)  (intracellular)
   Genes: LI0052
   KEGG R03238

4. ATP:D-tagatose-6-phosphate 1-phosphotransferase, EC 2.7.1.11, 2.7.1.144, 2.7.1.145, 2.7.1.56
   H(+) + D-tagatose 1,6-bisphosphate + ADP <=> ATP + D-tagatofuranose 6-phosphate(2-)  (intracellular)
   Genes: LI0052
   KEGG R03236

5. CTP:D-Tagatose 6-phosphate 1-phosphotransferase, EC 2.7.1.11
   2 H(+) + D-tagatose 1,6-bisphosphate + CDP <=> CTP(3-) + D-tagatofuranose 6-phosphate(2-)  (intracellular)
   Genes: LI0052
   KEGG R03237

6. ITP:D-Tagatose 6-phosphate 1-phosphotransferase, EC 2.7.1.11
   2 H(+) + D-tagatose 1,6-bisphosphate + IDP <=> ITP(3-) + D-tagatofuranose 6-phosphate(2-)  (intracellular)
   Genes: LI0052
   KEGG R03239

7. UTP:alpha-D-galactose-1-phosphate uridylyltransferase, EC 2.7.7.10
   H(+) + diphosphate(3-) + UDP-alpha-D-galactose <=> H(+) + UTP (3-) + alpha-D-galactose 1-phosphate(2-)  (intracellular)
   Genes: MetaCyc_GH6E_201_MONOMER
   KEGG R00502

8. ATP:alpha-D-glucose 6-phosphotransferase, EC 2.7.1.1, 2.7.1.2
   H(+) + alpha-D-glucose 6-phosphate(2-) + ADP <=> ATP + alpha-D-glucose  (intracellular)
   Genes: LI1076
   KEGG R01786

9. alpha-D-Glucose 6-phosphate phosphohydrolase, EC 3.1.3.9
   H2O + alpha-D-glucose 6-phosphate(2-) <=> phosphate + alpha-D-glucose  (intracellular)
   Genes: LI1076
   KEGG R01788

10. UDP-glucose 4-epimerase, EC 5.1.3.2
   UDP-D-glucose(2-) <=> UDP-alpha-D-galactose  (intracellular)
   Genes: LI0379 or LI0466 or LIA023 or LIC023
   KEGG R00291

11. UDP-D-galactopyranose furanomutase, EC 5.4.99.9
   UDP-alpha-D-galactose <=> UDP-alpha-D-galactofuranose  (intracellular)
   KEGG R00505

12. D-tagatose 1,6-bisphosphate D-glyceraldehyde-3-phosphate-lyase (glycerone-phosphate-forming), EC 4.1.2.40
   D-tagatose 1,6-bisphosphate <=> D-glyceraldehyde 3-phosphate + glycerone phosphate  (intracellular)
   Genes: MetaCyc_GH6E_790_MONOMER
   KEGG R01069